Tyrosine metabolism in Streptococcus agalactiae GB00543
Subsystem of AGORA2 Streptococcus agalactiae GB00543, a genome-scale metabolic model of Streptococcus agalactiae GB00543, version 2.01. It holds 4 reactions and 9 genes.

- 3,4-Dihydroxymandelaldehyde + H+ + NADH <=> 3,4-Dihydroxyphenylethyleneglycol + NAD+ in the cytosol. 3, 4-Dihydroxyphenylethyleneglycol:NAD+ Oxidoreductase (EC 1.1.1.1), encoded by SAG0326_RS112955 or SAG0326_RS120955 or SAG0326_RS112950 or QOR44_RS07990.
- Maleylpyruvate <=> 3-Fumarylpyruvate in the cytosol. 3-Maleylpyruvate cis-trans-isomerase, encoded by WP_000933071.1.
- ATP + H+ + Protein tyrosine <=> Protein Tyrosine Phosphate + ADP in the cytosol. ATP:[protein]-L-tyrosine O-phosphotransferase (receptor-type), encoded by WP_000002567.1 or WP_001215128.1.
- 2-Oxoglutarate + L-tyrosine <=> 3-(4-hydroxyphenyl)pyruvate + L-glutamate in the cytosol. Tyrosine Transaminase (EC 2.6.1.1, 2.6.1.5, 2.6.1.57, 2.6.1.9), encoded by 1154917.3.1491_21.peg or 1154917.3.1799_18.peg.